One subsystem of AGORA 1.03 Cetobacterium somerae ATCC BAA-47401, a genome-scale metabolic model of Cetobacterium somerae ATCC BAA-47401: 21 reactions and 10 genes.

reaction | equation | compartment | EC | gene rule | PMID
(R)-2,3-Dihydroxy-3-methylpentanoate:NADP+ oxidoreductase | (R)-2,3-Dihydroxy-3-methylpentanoate + NADP+ <=> (R)-3-Hydroxy-3-methyl-2-oxopentanoate + H+ + NADPH | cytosol | - | g.209858.CDS.1254 or g.209858.CDS.1254 | -
(S)-2-Aceto-2-hydroxybutanoate isomerase | (S)-2-Aceto-2-hydroxybutanoate <=> (R)-3-Hydroxy-3-methyl-2-oxopentanoate | cytosol | - | g.209858.CDS.1254 or g.209858.CDS.1254 | -
dihydroxy-acid dehydratase (2,3-dihydroxy-3-methylbutanoate) | (R)-2,3-Dihydroxy-3-methylbutanoate => 3-methyl-2-oxobutanoate + H2O | cytosol | 4.2.1.9 | g.209858.CDS.1472 | -
2-oxoisovalerate dehydrogenase (acylating; 3-methyl-2-oxobutanoate) | 3-methyl-2-oxobutanoate + CoA + NAD+ => CO2 + isobutyryl-CoA(4-) + NADH | cytosol | 1.2.1.25 | - | -
acyl-CoA dehydrogenase (Isobutiryl-CoA) | 2 isobutyryl-CoA(4-) + O2 => 2 2-Methylprop-2-enoyl-CoA + 2 H2O | cytosol | 1.3.99.2 | g.209858.CDS.2166 | -
Valine Transaminase | 2-Oxoglutarate + L-valine <=> 3-methyl-2-oxobutanoate + L-glutamate(1-) | cytosol | 2.6.1.42, 2.6.1.6 | g.209858.CDS.2015 | -
Isoleucine Transaminase | 2-Oxoglutarate + L-isoleucine <=> 3-methyl-2-oxopentanoate + L-glutamate(1-) | cytosol | 2.6.1.42 | g.209858.CDS.2015 | -
2-oxoisovalerate dehydrogenase (acylating; 3-methyl-2-oxopentanoate) | 3-methyl-2-oxopentanoate + CoA + NAD+ => 2-methylbutanoyl-CoA(4-) + CO2 + NADH | cytosol | 1.2.1, 1.2.1.25 | unknown gene | -
(S)-2-methylbutanoyl-CoA:oxygen 2,3-oxidoreductase | 2 2-methylbutanoyl-CoA(4-) + O2 => 2 2-methylcrotonoyl-CoA(4-) + 2 H2O | cytosol | 1.3.99.2 | g.209858.CDS.2166 | -
Leucine Transaminase | 2-Oxoglutarate + L-leucine <=> 4-methyl-2-oxopentanoate + L-glutamate(1-) | cytosol | 2.6.1.42, 2.6.1.6, 2.6.1.67 | g.209858.CDS.2015 | -
2-oxoisovalerate dehydrogenase (acylating; 4-methyl-2-oxopentaoate) | 4-methyl-2-oxopentanoate + CoA + NAD+ <=> CO2 + Isovaleryl-CoA + NADH | cytosol | 1.2.1, 1.2.1.25 | unknown gene | -
Dihydroxy-acid dehydratase (2,3-dihydroxy-3-methylpentanoate) | (R)-2,3-Dihydroxy-3-methylpentanoate => 3-methyl-2-oxopentanoate + H2O | cytosol | 4.2.1.9 | g.209858.CDS.1472 | -
ketol-acid reductoisomerase (2,3-dihydroxy-3-methylbutanoate) | (R)-2,3-Dihydroxy-3-methylbutanoate + NADP+ <=> (S)-2-Acetolactate + H+ + NADPH | cytosol | 1.1.1.383, 1.1.1.86 | g.209858.CDS.1254 or g.209858.CDS.1254 | -
2-Acetolactate pyruvate-lyase (carboxylating) | (S)-2-Acetolactate + Thiamine diphosphate <=> Hydroxy ethyl Thiamin diphosphate + pyruvate | cytosol | 2.2.1.6 | g.209858.CDS.1240 and g.209858.CDS.1075 | -
(S)-2-Aceto-2-hydroxybutanoate pyruvate-lyase (carboxylating) | 2-Oxobutanoate + Hydroxy ethyl Thiamin diphosphate <=> (S)-2-Aceto-2-hydroxybutanoate + Thiamine diphosphate | cytosol | - | g.209858.CDS.1240 and g.209858.CDS.1075 | -
pyruvatethiamin diphosphate acetaldehydetransferase | H+ + pyruvate + Thiamine diphosphate => CO2 + Hydroxy ethyl Thiamin diphosphate | cytosol | - | g.209858.CDS.1075 and g.209858.CDS.1240 | -
(S)-2-Acetolactate isomerase | (S)-2-Acetolactate <=> 2-Oxo-3-hydroxyisovalerate | cytosol | - | g.209858.CDS.1254 | -
ketol-acid reductoisomerase (2,3-dihydroxy-3-methylbutanoate) | (R)-2,3-Dihydroxy-3-methylbutanoate + NADP+ <=> 2-Oxo-3-hydroxyisovalerate + H+ + NADPH | cytosol | - | g.209858.CDS.1254 or g.209858.CDS.1254 | -
2-Methylacetyl-CoA thiolase | 2-methylacetoacetyl-CoA(4-) + CoA => Acetyl-CoA + Propanoyl-CoA | cytosol | 2.3.1.16, 2.3.1.9 | g.209858.CDS.2485 or g.209858.CDS.1379 | -
Methylmalonyl Coenzyme A Decarboxylase | H+ + (S)-methylmalonyl-CoA(5-) => CO2 + Propanoyl-CoA | cytosol | 4.1.1.41, 4.1.1.9 | - | -
3-oxoacid CoA-transferase (Succinyl-CoA: acetoacetate) | acetoacetate + Succinyl-CoA => Acetoacetyl-CoA + Succinate | cytosol | 2.8.3.5 | g.209858.CDS.2147 and g.209858.CDS.2659 | -

Subsystem: Valine, leucine, and isoleucine metabolism